One subsystem of Lactobacillus paralimentarius DSM 13961 = JCM 10707 (Tjmoutinho/Lactobacillus), a genome-scale metabolic model of Companilactobacillus paralimentarius: 13 reactions and 20 genes.
The model file names no subsystems; reactions are grouped by the subsystem or pathway that their identifiers have in BiGG, VMH, KEGG or MetaCyc, so a group may be only a fragment of its pathway.

1. D-gluconate hydro-lyase (2-dehydro-3-deoxy-D-gluconate-forming), EC 4.2.1.140, 4.2.1.39
   GLCN => H2O + 2-keto-3-deoxygluconate  (cytosol)
   Genes: 1423765_._4_._peg_._2646

2. ATP:2-dehydro-3-deoxy-D-gluconate 6-phosphotransferase, EC 2.7.1.178, 2.7.1.45
   ATP + 2-keto-3-deoxygluconate <=> ADP + H+ + 2-Keto-3-deoxy-6-phosphogluconate  (cytosol)
   Genes: 1423765_._4_._peg_._166

3. ATP:D-ribose 5-phosphotransferase, EC 2.7.1.15
   ATP + D-Ribose <=> ADP + H+ + ribose-5-phosphate  (cytosol)
   Genes: 1423765_._4_._peg_._1018 or 1423765_._4_._peg_._1341

4. ATP:D-ribose-5-phosphate diphosphotransferase, EC 2.7.6.1
   ATP + ribose-5-phosphate <=> AMP + H+ + PRPP  (cytosol)
   Genes: 1423765_._4_._peg_._293 or 1423765_._4_._peg_._676

5. Sedoheptulose-7-phosphate:D-glyceraldehyde-3-phosphate glycolaldehyde transferase, EC 2.2.1.1
   Glyceraldehyde3-phosphate + Sedoheptulose7-phosphate <=> ribose-5-phosphate + D-Xylulose5-phosphate  (cytosol)
   Genes: 1423765_._4_._peg_._739 or 1423765_._4_._peg_._740

6. D-Ribose 1,5-phosphomutase, EC 5.4.2.2, 5.4.2.7
   Ribose 1-phosphate <=> ribose-5-phosphate  (cytosol)
   Genes: 1423765_._4_._peg_._2191

7. D-Ribulose-5-phosphate 3-epimerase, EC 5.1.3.1
   D-Ribulose5-phosphate <=> D-Xylulose5-phosphate  (cytosol)
   Genes: 1423765_._4_._peg_._2301 or 1423765_._4_._peg_._1550

8. D-Xylulose 5-phosphate D-glyceraldehyde-3-phosphate-lyase (adding phosphate; acetyl-phosphate-forming), EC 4.1.2.22, 4.1.2.9
   Phosphate + D-Xylulose5-phosphate => H2O + Glyceraldehyde3-phosphate + Acetylphosphate  (cytosol)
   Genes: 1423765_._4_._peg_._1228

9. Deoxyribokinase, EC 2.7.1.15
   ADP + H+ + deoxyribose-5-phosphate <=> ATP + Thyminose  (cytosol)
   Genes: 1423765_._4_._peg_._1018 or 1423765_._4_._peg_._1341

10. ATP:D-Gluconate 6-phosphotransferase, EC 2.7.1.12
   ATP + GLCN <=> ADP + H+ + 6-Phospho-D-gluconate  (cytosol)
   Genes: (1423765_._4_._peg_._418 or 1423765_._4_._peg_._431) or (1423765_._4_._peg_._418 or 1423765_._4_._peg_._431)

11. 6-Phospho-D-gluconate:NADP+ 2-oxidoreductase (decarboxylating), EC 1.1.1.351, 1.1.1.44
   NADP + 6-Phospho-D-gluconate => NADPH + CO2 + D-Ribulose5-phosphate  (cytosol)
   Genes: 1423765_._4_._peg_._2351 or 1423765_._4_._peg_._313 or 1423765_._4_._peg_._419

12. beta-D-Glucose-6-phosphate:NADP+ 1-oxoreductase, EC 1.1.1.49
   NADP + beta-D-Glucose 6-phosphate <=> NADPH + H+ + 6-phospho-D-glucono-1-5-lactone  (cytosol)
   Genes: 1423765_._4_._peg_._473

13. 6-Phospho-D-glucono-1,5-lactone lactonohydrolase, EC 3.1.1.31
   H2O + 6-phospho-D-glucono-1-5-lactone => H+ + 6-Phospho-D-gluconate  (cytosol)
   Genes: 1423765_._4_._peg_._2567 or 1423765_._4_._peg_._2645

Subsystem: Pentose phosphate pathway